Benzoate degradation in Carnobacterium maltaricum DSM 20342
Subsystem of AGORA2 Carnobacterium maltaricum DSM 20342, a genome-scale metabolic model of Carnobacterium maltaricum DSM 20342, version 2.01. It holds 3 reactions and 5 genes.
Reactions are grouped by the subsystem they have in other AGORA2 strains.

- 2-Hydroxymuconate <-> 4-Oxalocrotonate in the cytoplasm. 4-oxalocrotonate tautomerase (EC 5.3.2.6), encoded by BR77_RS16855 or BR77_RS14450.
- 2-Carboxy-2,5-dihydro-5-oxofuran-2-acetate + H+ -> 5-Oxo-4,5-dihydrofuran-2-acetate + CO2 in the cytoplasm. 4-carboxymuconolactone decarboxylase (EC 4.1.1.44), encoded by BR77_RS06760 or BR77_RS03720.
- 5-Oxo-4,5-dihydrofuran-2-acetate + H2O -> 3-Oxoadipate + H+ in the cytoplasm. 3-oxoadipate enol-lactone hydrolase (EC 3.1.1.24), encoded by BR77_RS11200.

Genes: BR77_RS16855, BR77_RS14450, BR77_RS06760, BR77_RS03720, BR77_RS11200